cis-vaccenate biosynthesis in an organism or community that the file does not name
Subsystem of B22L (wtscott31/megasphaera-mjr8396c-gem), a genome-scale metabolic model of an organism or community that the file does not name. It holds 32 reactions and 6 genes.

1. Butyryl-[acyl-carrier protein]:malonyl-CoA C-acyltransferase(decarboxylating, oxoacyl- and enoyl-reducing), EC 2.3.1.85, 2.3.1.86
   H+ + NADH + But-2-enoyl-[acyl-carrier protein] => NAD + Butyryl-ACP  (cytosol)
   Genes: NZ_CP007443_1_1635 or NZ_CP007443_1_266 or NZ_CP007443_1_775 or NZ_CP007443_1_830 or NZ_CP007443_1_835

2. butyryl-[acyl-carrier protein]:malonyl-[acyl-carrier-protein] C-acyltransferase (decarboxylating), EC 2.3.1.85, 2.3.1.86
   H+ + Butyryl-ACP + Malonyl-acyl-carrierprotein- => CO2 + 3-Oxohexanoyl-[acp] + ACP  (cytosol)
   Genes: NZ_CP007443_1_1635 or NZ_CP007443_1_775 or NZ_CP007443_1_830 or NZ_CP007443_1_835

3. (3R)-3-Hydroxyhexanoyl-[acyl-carrier-protein]:NADP+ oxidoreductase, EC 2.3.1.85, 2.3.1.86
   NADP + D-3-Hydroxyhexanoyl-[acp] <=> H+ + NADPH + 3-Oxohexanoyl-[acp]  (cytosol)
   Genes: NZ_CP007443_1_1635 or NZ_CP007443_1_266 or NZ_CP007443_1_775 or NZ_CP007443_1_830 or NZ_CP007443_1_835

4. Dodecanoyl-[acyl-carrier protein]:malonyl-CoA C-acyltransferase(decarboxylating, oxoacyl- and enoyl-reducing), EC 2.3.1.85, 2.3.1.86
   H+ + NADH + (2E)-Dodecenoyl-[acp] => NAD + Dodecanoyl-ACP  (cytosol)
   Genes: NZ_CP007443_1_1635 or NZ_CP007443_1_266 or NZ_CP007443_1_775 or NZ_CP007443_1_830 or NZ_CP007443_1_835

5. dodecanoyl-[acyl-carrier-protein]:malonyl-[acyl-carrier-protein] C-acyltransferase (decarboxylating), EC 2.3.1.85, 2.3.1.86
   H+ + Dodecanoyl-ACP + Malonyl-acyl-carrierprotein- => CO2 + 3-oxotetradecanoyl-acp + ACP  (cytosol)
   Genes: NZ_CP007443_1_1635 or NZ_CP007443_1_775 or NZ_CP007443_1_830 or NZ_CP007443_1_835

6. (3R)-3-Hydroxytetradecanoyl-[acyl-carrier-protein]:NADP+ oxidoreductase, EC 2.3.1.85, 2.3.1.86
   NADP + HMA <=> H+ + NADPH + 3-oxotetradecanoyl-acp  (cytosol)
   Genes: NZ_CP007443_1_1635 or NZ_CP007443_1_266 or NZ_CP007443_1_775 or NZ_CP007443_1_830 or NZ_CP007443_1_835

7. Dodecanoyl-[acyl-carrier-protein] hydrolase, EC 3.1.2.21
   H2O + Dodecanoyl-ACP => H+ + ACP + ddca  (cytosol)
   Genes: NZ_CP007443_1_1437

8. (3R)-3-Hydroxybutanoyl-[acyl-carrier-protein] hydro-lyase, EC 2.3.1.85, 2.3.1.86
   D-3-Hydroxyhexanoyl-[acp] <=> H2O + (2E)-Hexenoyl-[acp]  (cytosol)
   Genes: NZ_CP007443_1_1635 or NZ_CP007443_1_266 or NZ_CP007443_1_775 or NZ_CP007443_1_830 or NZ_CP007443_1_835

9. Hexanoyl-[acyl-carrier protein]:malonyl-CoA C-acyltransferase(decarboxylating, oxoacyl- and enoyl-reducing), EC 2.3.1.85, 2.3.1.86
   H+ + NADH + (2E)-Hexenoyl-[acp] => NAD + Hexanoyl-ACP  (cytosol)
   Genes: NZ_CP007443_1_1635 or NZ_CP007443_1_266 or NZ_CP007443_1_775 or NZ_CP007443_1_830 or NZ_CP007443_1_835

10. hexanoyl-[acyl-carrier protein]:malonyl-[acyl-carrier-protein] C-acyltransferase (decarboxylating), EC 2.3.1.85, 2.3.1.86
   H+ + Hexanoyl-ACP + Malonyl-acyl-carrierprotein- => CO2 + 3-oxooctanoyl-acp + ACP  (cytosol)
   Genes: NZ_CP007443_1_1635 or NZ_CP007443_1_775 or NZ_CP007443_1_830 or NZ_CP007443_1_835

11. (3R)-3-Hydroxyoctanoyl-[acyl-carrier-protein]:NADP+ oxidoreductase, EC 2.3.1.85, 2.3.1.86
   NADP + (R)-3-Hydroxyoctanoyl-[acyl-carrier protein] <=> H+ + NADPH + 3-oxooctanoyl-acp  (cytosol)
   Genes: NZ_CP007443_1_1635 or NZ_CP007443_1_266 or NZ_CP007443_1_775 or NZ_CP007443_1_830 or NZ_CP007443_1_835

12. (3R)-3-Hydroxypalmitoyl-[acyl-carrier-protein] hydro-lyase, EC 2.3.1.85, 2.3.1.86
   R-3-hydroxypalmitoyl-acyl-carrierprotein- <=> H2O + (2E)-Hexadecenoyl-[acp]  (cytosol)
   Genes: NZ_CP007443_1_1635 or NZ_CP007443_1_266 or NZ_CP007443_1_775 or NZ_CP007443_1_830 or NZ_CP007443_1_835

13. Hexadecanoyl-[acyl-carrier protein]:malonyl-CoA C-acyltransferase(decarboxylating, oxoacyl- and enoyl-reducing), EC 2.3.1.85, 2.3.1.86
   H+ + NADH + (2E)-Hexadecenoyl-[acp] => NAD + hexadecanoyl-acp  (cytosol)
   Genes: NZ_CP007443_1_1635 or NZ_CP007443_1_266 or NZ_CP007443_1_775 or NZ_CP007443_1_830 or NZ_CP007443_1_835

14. (3R)-3-Hydroxybutanoyl-[acyl-carrier-protein] hydro-lyase, EC 2.3.1.85, 2.3.1.86
   (R)-3-Hydroxyoctanoyl-[acyl-carrier protein] => H2O + (2E)-Octenoyl-[acp]  (cytosol)
   Genes: NZ_CP007443_1_1635 or NZ_CP007443_1_266 or NZ_CP007443_1_775 or NZ_CP007443_1_830 or NZ_CP007443_1_835

15. Octanoyl-[acyl-carrier protein]:malonyl-CoA C-acyltransferase(decarboxylating, oxoacyl- and enoyl-reducing), EC 2.3.1.85, 2.3.1.86
   H+ + NADH + (2E)-Octenoyl-[acp] => NAD + Octanoyl-ACP  (cytosol)
   Genes: NZ_CP007443_1_1635 or NZ_CP007443_1_266 or NZ_CP007443_1_775 or NZ_CP007443_1_830 or NZ_CP007443_1_835

16. Octanoyl-[acyl-carrier protein]:malonyl-[acyl-carrier-protein] C-acyltransferase (decarboxylating), EC 2.3.1.85, 2.3.1.86
   H+ + Octanoyl-ACP + Malonyl-acyl-carrierprotein- => CO2 + 3-oxodecanoyl-acp + ACP  (cytosol)
   Genes: NZ_CP007443_1_1635 or NZ_CP007443_1_775 or NZ_CP007443_1_830 or NZ_CP007443_1_835

17. (3R)-3-Hydroxydecanoyl-[acyl-carrier-protein]:NADP+ oxidoreductase, EC 2.3.1.85, 2.3.1.86
   H+ + NADPH + 3-oxodecanoyl-acp => NADP + (R)-3-Hydroxydecanoyl-[acyl-carrier protein]  (cytosol)
   Genes: NZ_CP007443_1_1635 or NZ_CP007443_1_266 or NZ_CP007443_1_775 or NZ_CP007443_1_830 or NZ_CP007443_1_835

18. (3R)-3-Hydroxybutanoyl-[acyl-carrier-protein] hydro-lyase, EC 2.3.1.85, 2.3.1.86
   (R)-3-Hydroxydecanoyl-[acyl-carrier protein] <=> H2O + (2E)-Decenoyl-[acp]  (cytosol)
   Genes: NZ_CP007443_1_1635 or NZ_CP007443_1_266 or NZ_CP007443_1_775 or NZ_CP007443_1_830 or NZ_CP007443_1_835

19. Decanoyl-[acyl-carrier protein]:malonyl-CoA C-acyltransferase(decarboxylating, oxoacyl- and enoyl-reducing), EC 2.3.1.85, 2.3.1.86
   H+ + NADH + (2E)-Decenoyl-[acp] => NAD + Decanoyl-ACP  (cytosol)
   Genes: NZ_CP007443_1_1635 or NZ_CP007443_1_266 or NZ_CP007443_1_775 or NZ_CP007443_1_830 or NZ_CP007443_1_835

20. Decanoyl-[acyl-carrier protein]:malonyl-[acyl-carrier-protein] C-acyltransferase (decarboxylating), EC 2.3.1.85, 2.3.1.86
   H+ + Decanoyl-ACP + Malonyl-acyl-carrierprotein- => CO2 + 3-oxododecanoyl-acp + ACP  (cytosol)
   Genes: NZ_CP007443_1_1635 or NZ_CP007443_1_775 or NZ_CP007443_1_830 or NZ_CP007443_1_835

21. (3R)-3-Hydroxydodecanoyl-[acyl-carrier-protein]:NADP+ oxidoreductase, EC 2.3.1.85, 2.3.1.86
   NADP + D-3-Hydroxydodecanoyl-[acp] <=> H+ + NADPH + 3-oxododecanoyl-acp  (cytosol)
   Genes: NZ_CP007443_1_1635 or NZ_CP007443_1_266 or NZ_CP007443_1_775 or NZ_CP007443_1_830 or NZ_CP007443_1_835

22. fatty-acyl-ACP hydrolase, EC 3.1.2.14
   H2O + Decanoyl-ACP => H+ + ACP + Decanoate  (cytosol)

23. fatty-acyl-ACP hydrolase, EC 3.1.2.14
   H2O + Octanoyl-ACP => H+ + ACP + octanoate  (cytosol)

24. (3R)-3-Hydroxypalmitoyl-[acyl-carrier-protein] hydro-lyase, EC 2.3.1.85, 2.3.1.86
   HMA <=> H2O + (2E)-Tetradecenoyl-[acp]  (cytosol)
   Genes: NZ_CP007443_1_1635 or NZ_CP007443_1_266 or NZ_CP007443_1_775 or NZ_CP007443_1_830 or NZ_CP007443_1_835

25. Tetradecanoyl-[acyl-carrier protein]:malonyl-CoA C-acyltransferase(decarboxylating, oxoacyl- and enoyl-reducing), EC 2.3.1.85, 2.3.1.86
   H+ + NADH + (2E)-Tetradecenoyl-[acp] => NAD + Myristoyl-ACP  (cytosol)
   Genes: NZ_CP007443_1_1635 or NZ_CP007443_1_266 or NZ_CP007443_1_775 or NZ_CP007443_1_830 or NZ_CP007443_1_835

26. Tetradecanoyl-[acyl-carrier protein]:malonyl-[acyl-carrier-protein] C-acyltransferase (decarboxylating), EC 2.3.1.85, 2.3.1.86
   H+ + Myristoyl-ACP + Malonyl-acyl-carrierprotein- => CO2 + 3-oxohexadecanoyl-acp + ACP  (cytosol)
   Genes: NZ_CP007443_1_1635 or NZ_CP007443_1_775 or NZ_CP007443_1_830 or NZ_CP007443_1_835

27. (3R)-3-Hydroxypalmitoyl-[acyl-carrier-protein]:NADP+ oxidoreductase, EC 2.3.1.85, 2.3.1.86
   NADP + R-3-hydroxypalmitoyl-acyl-carrierprotein- <=> H+ + NADPH + 3-oxohexadecanoyl-acp  (cytosol)
   Genes: NZ_CP007443_1_1635 or NZ_CP007443_1_266 or NZ_CP007443_1_775 or NZ_CP007443_1_830 or NZ_CP007443_1_835

28. fatty-acyl-ACP hydrolase, EC 3.1.2.14
   H2O + Myristoyl-ACP => H+ + ACP + Myristic acid  (cytosol)

29. (3R)-3-Hydroxybutanoyl-[acyl-carrier protein]:NADP+ oxidoreductase, EC 2.3.1.85, 2.3.1.86
   NADP + (R)-3-Hydroxybutanoyl-[acyl-carrier protein] <=> H+ + NADPH + Acetoacetyl-ACP  (cytosol)
   Genes: NZ_CP007443_1_1635 or NZ_CP007443_1_266 or NZ_CP007443_1_775 or NZ_CP007443_1_830 or NZ_CP007443_1_835

30. Acyl-[acyl-carrier-protein]:malonyl-[acyl-carrier-protein] C-acyltransferase (decarboxylating), EC 2.3.1.85, 2.3.1.86
   H+ + Malonyl-acyl-carrierprotein- + Acetyl-ACP => CO2 + Acetoacetyl-ACP + ACP  (cytosol)
   Genes: NZ_CP007443_1_1635 or NZ_CP007443_1_775 or NZ_CP007443_1_830 or NZ_CP007443_1_835

31. fatty-acyl-ACP hydrolase, EC 3.1.2.14
   H2O + Octadecanoyl-ACP => H+ + ACP + ocdca  (cytosol)

32. RXN-9548, EC 3.1.2.14
   H2O + Stearoyl-[acyl-carrier protein] => H+ + ACP + ocdca  (cytosol)